Lactobacillus sp. HMSC068B07 (Tjmoutinho/Lactobacillus): Histidine metabolism
Organism: Lactobacillus sp. HMSC068B07
15 reactions and 16 genes.
The model file names no subsystems; reactions are grouped by the subsystem or pathway that their identifiers have in BiGG, VMH, KEGG or MetaCyc, so a group may be only a fragment of its pathway.

1. 5-Amino-2-oxopentanoate:2-oxoglutarate aminotransferase (rxn02320_c), EC 2.6.1.9
   2-Oxoglutarate + L-histidinol-phosphate ⇌ L-Glutamate + imidazole acetol-phosphate  (cytosol)
   Genes: 1715120_._3_._peg_._1264 or 1715120_._3_._peg_._2569

2. N-Formyl-L-glutamate amidohydrolase (rxn00375_c), EC 3.5.1.68
   H2O + N-Formyl-L-glutamate ⇌ L-Glutamate + Formate  (cytosol)
   Genes: 1715120_._3_._peg_._2463

3. N-Formimino-L-glutamate formiminohydrolase (rxn01639_c), EC 3.5.3.8
   L-Glutamate + Formamide → H2O + N-Formimino-L-glutamate  (cytosol)
   Genes: 1715120_._3_._peg_._2011

4. 5-Formiminotetrahydrofolate:L-glutamate N-formiminotransferase (rxn01641_c), EC 2.1.2.5
   L-Glutamate + 5-Formiminotetrahydrofolate ⇌ Tetrahydrofolate + N-Formimino-L-glutamate  (cytosol)
   Genes: 1715120_._3_._peg_._723

5. N-Formyl-L-aspartate amidohydrolase (rxn00376_c), EC 3.5.1.15, 3.5.1.8
   H2O + N-Formyl-L-aspartate ⇌ L-Aspartate + Formate  (cytosol)
   Genes: 1715120_._3_._peg_._1040

6. 1-(5-phospho-D-ribosyl)-ATP:diphosphate phospho-alpha-D-ribosyl-transferase (rxn00789_c), EC 2.4.2.17
   ATP + PRPP → PPi + H+ + Phosphoribosyl-ATP  (cytosol)
   Genes: 1715120_._3_._peg_._2570

7. Phosphoribosyl-ATP pyrophosphohydrolase (rxn02834_c), EC 3.6.1.31
   H2O + Phosphoribosyl-ATP → PPi + 2 H+ + Phosphoribosyl-AMP  (cytosol)
   Genes: 1715120_._3_._peg_._1262 and 1715120_._3_._peg_._1263

8. 1-(5-phospho-D-ribosyl)-AMP 1,6-hydrolase (rxn02835_c), EC 3.5.4.19
   H2O + Phosphoribosyl-AMP ⇌ phosphoribosylformiminoaicar-phosphate  (cytosol)
   Genes: 1715120_._3_._peg_._1262 and 1715120_._3_._peg_._1263

9. N-(5'-Phospho-D-ribosylformimino)-5-amino-1- (5''-phospho-D-ribosyl)-4-imidazolecarboxamide ketol-isomerase (rxn03175_c), EC 5.3.1.16
   H+ + phosphoribosylformiminoaicar-phosphate ⇌ phosphoribulosylformimino-AICAR-phosphate  (cytosol)
   Genes: 1715120_._3_._peg_._1260

10. Imidazole-glycerol-3-phosphate synthase (rxn03135_c), EC 2.4.2.-, 4.1.3.-, 4.3.2.10
   L-Glutamine + phosphoribulosylformimino-AICAR-phosphate → L-Glutamate + 2 H+ + D-erythro-imidazol-glycerol-phosphate + AICAR  (cytosol)
   Genes: 1715120_._3_._peg_._1261

11. D-erythro-1-(Imidazol-4-yl)glycerol 3-phosphate hydro-lyase (rxn02473_c), EC 4.2.1.19
   D-erythro-imidazol-glycerol-phosphate → H2O + imidazole acetol-phosphate  (cytosol)
   Genes: 1715120_._3_._peg_._1258 or 1715120_._3_._peg_._27

12. L-Histidinol-phosphate phosphohydrolase (rxn02160_c), EC 3.1.3.15
   H2O + L-histidinol-phosphate → Phosphate + L-Histidinol  (cytosol)
   Genes: 1715120_._3_._peg_._1808

13. L-Histidinol:NAD+ oxidoreductase (rxn02159_c), EC 1.1.1.23
   NAD + L-Histidinol ⇌ NADH + H+ + L-Histidinal  (cytosol)
   Genes: 1715120_._3_._peg_._2572 or 1715120_._3_._peg_._2572

14. L-Histidinal:NAD+ oxidoreductase (rxn00863_c), EC 1.1.1.23
   H2O + NAD + L-Histidinal → NADH + 2 H+ + L-Histidine  (cytosol)
   Genes: 1715120_._3_._peg_._2572 or 1715120_._3_._peg_._2572

15. beta-Alanyl-N(pai)-methyl-L-histidine hydrolase (rxn02353_c), EC 3.4.13.20, 3.4.13.5
   H2O + Anserine ⇌ beta-Alanine + 1-Methylhistidine  (cytosol)
   Genes: 1715120_._3_._peg_._2748

Genes: 1715120_._3_._peg_._1264, 1715120_._3_._peg_._2569, 1715120_._3_._peg_._2570, 1715120_._3_._peg_._1808, 1715120_._3_._peg_._2572, 1715120_._3_._peg_._2463, 1715120_._3_._peg_._1262, 1715120_._3_._peg_._1263, 1715120_._3_._peg_._2748, 1715120_._3_._peg_._1260, 1715120_._3_._peg_._1040, 1715120_._3_._peg_._1261, 1715120_._3_._peg_._2011, 1715120_._3_._peg_._1258, 1715120_._3_._peg_._27, 1715120_._3_._peg_._723